Drug metabolism in Escherichia coli FRIK920 (part 1 of 2)
Subsystem of AGORA2 Escherichia coli FRIK920, a genome-scale metabolic model of Escherichia coli FRIK920, version 2.01. It holds 184 reactions and 5 genes.

- 1-hydroxy S-ibuprofen-glucuronide + H2O => 1-hydroxy S-ibuprofen + D-glucuronate + H+ in the cytosol. 1-hydroxy S-ibuprofen beta-glucuronidase, encoded by 1005483.3.2504_56.peg or 1005483.3.2505_56.peg.
- 1-OH-midazolam-glucuronide + H2O => 1-OH-midazolam + D-glucuronate in the cytosol. 1-OH-midazolam-glucuronide beta-glucuronidase, encoded by 1005483.3.2504_56.peg or 1005483.3.2505_56.peg.
- 2-hydroxy-atorvastatin-acyl-glucuronide + H2O => 2-hydroxy-atorvastatin-acid / ortho-hydroxy-atorvastatin acid + D-glucuronate + H+ in the cytosol. 2-hydroxy-atorvastatin-acyl-glucuronide beta-glucuronidase, encoded by 1005483.3.2504_56.peg or 1005483.3.2505_56.peg.
- 2-hydroxy-atorvastatin-lactone-glucuronide + H2O => 2-hydroxy-atorvastatin-lactone / ortho-hydroxy-atorvastatin lactone + D-glucuronate in the cytosol. 2-hydroxy-atorvastatin-lactone-glucuronide beta-glucuronidase, encoded by 1005483.3.2504_56.peg or 1005483.3.2505_56.peg.
- 2-hydroxy S-ibuprofen-glucuronide + H2O => 2-hydroxy-S-ibuprofen + D-glucuronate + H+ in the cytosol. 2-hydroxy-S-ibuprofen beta-glucuronidase, encoded by 1005483.3.2504_56.peg or 1005483.3.2505_56.peg.
- 2-Hydroxy Carbamazepine Glucuronide + H2O => 2-Hydroxycarbamazepine + D-glucuronate in the cytosol. 2-Hydroxy Carbamazepine Glucuronide beta-glucuronidase, encoded by 1005483.3.2504_56.peg or 1005483.3.2505_56.peg.
- 2-Hydroxymetronidazole Glucuronide + H2O => 2-Hydroxymetronidazole + D-glucuronate in the cytosol. 2-Hydroxymetronidazole Glucuronide beta-glucuronidase, encoded by 1005483.3.2504_56.peg or 1005483.3.2505_56.peg.
- 3-hydroxy S-ibuprofen-glucuronide + H2O => 3-hydroxy S-ibuprofen + D-glucuronate + H+ in the cytosol. 3-hydroxy S-ibuprofen beta-glucuronidase, encoded by 1005483.3.2504_56.peg or 1005483.3.2505_56.peg.
- 3-Hydroxy Carbamazepine Glucuronide + H2O => 3-Hydroxycarbamazepine + D-glucuronate in the cytosol. 3-Hydroxy Carbamazepine Glucuronide beta-glucuronidase, encoded by 1005483.3.2504_56.peg or 1005483.3.2505_56.peg.
- 3-Hydroxydesloratadine Glucuronide + H2O => 3-Hydroxydesloratadine + D-glucuronate in the cytosol. 3-Hydroxydesloratadine Glucuronide beta-glucuronidase, encoded by 1005483.3.2504_56.peg or 1005483.3.2505_56.peg.
- 3-Hydroxy N-Desethylamiodarone Glucuronide (3-Hydroxy_MDEA_Glc) (M15) + H2O => 3-Hydroxy N-Desethylamiodarone (3-Hydroxy_MDEA) (M8) + D-glucuronate in the cytosol. 3-Hydroxy N-Desethylamiodarone Glucuronide (3-Hydroxy_MDEA_Glc) (M15) beta-glucuronidase, encoded by 1005483.3.2504_56.peg or 1005483.3.2505_56.peg.
- 3-Hydroxymorphinan O-Glucuronide + H2O => 3-Hydroxymorphinan + D-glucuronate in the cytosol. 3-Hydroxymorphinan O-Glucuronide beta-glucuronidase, encoded by 1005483.3.2504_56.peg or 1005483.3.2505_56.peg.
- 4-Dehydroxytempol 1-O-Glucuronide + H2O => 4-Dehydroxytempol + D-glucuronate + H+ in the cytosol. 4-Dehydroxytempol 1-O-Glucuronide beta-glucuronidase, encoded by 1005483.3.2504_56.peg or 1005483.3.2505_56.peg.
- 4-OH-midazolam-glucuronide + H2O => 4-OH-midazolam + D-glucuronate in the cytosol. 4-OH-midazolam-glucuronide beta-glucuronidase, encoded by 1005483.3.2504_56.peg or 1005483.3.2505_56.peg.
- 4-Hydroxydiclofenac Glucuronide + H2O => 4-Hydroxydiclofenac + D-glucuronate + H+ in the cytosol. 4-Hydroxydiclofenac Glucuronide beta-glucuronidase, encoded by 1005483.3.2504_56.peg or 1005483.3.2505_56.peg.
- 4-Hydroxybenzyl Ketoprofen Glucuronide + H2O => 4-Hydroxybenzyl Ketoprofen + D-glucuronate + H+ in the cytosol. 4-Hydroxybenzyl Ketoprofen Glucuronide beta-glucuronidase, encoded by 1005483.3.2504_56.peg or 1005483.3.2505_56.peg.
- 4-Hydroxy Levamisole Glucuronide + H2O => 4-Hydroxy Levamisole (M1) + D-glucuronate in the cytosol. 4-Hydroxy Levamisole Glucuronide beta-glucuronidase, encoded by 1005483.3.2504_56.peg or 1005483.3.2505_56.peg.
- 4-Hydroxymethamphetamine Glucuronide + H2O => 4-Hydroxymethamphetamine + D-glucuronate + H+ in the cytosol. 4-Hydroxymethamphetamine Glucuronide beta-glucuronidase, encoded by 1005483.3.2504_56.peg or 1005483.3.2505_56.peg.
- 4-Hydroxypropranolol Glucuronide + H2O => 4-Hydroxypropanolol + D-glucuronate in the cytosol. 4-Hydroxypropranolol Glucuronide beta-glucuronidase, encoded by 1005483.3.2504_56.peg or 1005483.3.2505_56.peg.
- 4-Hydroxy Triazolam Glucuronide + H2O => 4-Hydroxytriazolam + D-glucuronate in the cytosol. 4-Hydroxy Triazolam Glucuronide beta-glucuronidase, encoded by 1005483.3.2504_56.peg or 1005483.3.2505_56.peg.
- 4-Hydroxyvoriconazole Glucuronide + H2O => 4-Hydroxyvoriconazole + D-glucuronate + H+ in the cytosol. 4-Hydroxyvoriconazole Glucuronide beta-glucuronidase, encoded by 1005483.3.2504_56.peg or 1005483.3.2505_56.peg.
- 5-hydroxy-fluvastatin-glucuronide + H2O => 5-hydroxy-fluvastatin + D-glucuronate in the cytosol. 5-hydroxy-fluvastatin-glucuronide beta-glucuronidase, encoded by 1005483.3.2504_56.peg or 1005483.3.2505_56.peg.
- 5-Hydroxy-Sulfapyridine-O-Glucuronide + H2O => 5-Hydroxy-Sulfapyridine + D-glucuronate + H+ in the cytosol. 5-Hydroxy-Sulfapyridine-O-Glucuronide beta-glucuronidase, encoded by 1005483.3.2504_56.peg or 1005483.3.2505_56.peg.
- 6-beta-OH-gliclazide-glucuronide + H2O => 6-beta-OH-gliclazide + D-glucuronate in the cytosol. 6-beta-OH-gliclazide-glucuronide beta-glucuronidase, encoded by 1005483.3.2504_56.peg or 1005483.3.2505_56.peg.
- 6-hydroxy-fluvastatin-glucuronide + H2O => 6-hydroxy-fluvastatin + D-glucuronate in the cytosol. 6-hydroxy-fluvastatin-glucuronide beta-glucuronidase, encoded by 1005483.3.2504_56.peg or 1005483.3.2505_56.peg.
- 7-beta-OH-gliclazide-glucuronide + H2O => 7-beta-OH-gliclazide + D-glucuronate in the cytosol. 7-beta-OH-gliclazide beta-glucuronidase, encoded by 1005483.3.2504_56.peg or 1005483.3.2505_56.peg.
- 7-hydroxy-Efavirenz Glucuronide + H2O => 7-hydroxy-Efavirenz + D-glucuronate + H+ in the cytosol. 7-hydroxy-Efavirenz Glucuronide beta-glucuronidase, encoded by 1005483.3.2504_56.peg or 1005483.3.2505_56.peg.
- 8,14-Dihydroxyefavirenz Glucuronide + H2O => 8,14-Dihydroxyefavirenz + D-glucuronate + H+ in the cytosol. 8 14-Dihydroxyefavirenz Glucuronide beta-glucuronidase, encoded by 1005483.3.2504_56.peg or 1005483.3.2505_56.peg.
- 8-hydroxy-Efavirenz Glucuronide + H2O => 8-hydroxy-Efavirenz + D-glucuronate + H+ in the cytosol. 8-hydroxy-Efavirenz Glucuronide beta-glucuronidase, encoded by 1005483.3.2504_56.peg or 1005483.3.2505_56.peg.
- 5-Aminosalicylic Acid (Mesalamine) + Acetyl-CoA => N-Acetyl-5-Aminosalicylic Acid + CoA in the cytosol. 5-aminosalicylic acid acetylation, encoded by 1005483.3.5522_48.peg or 1005483.3.5523_48.peg.
- Acetaminophen glucuronide + H2O => acetaminophen/ paracetamol + D-glucuronate in the cytosol. Acetaminophen glucuronide beta-glucuronidase, encoded by 1005483.3.2504_56.peg or 1005483.3.2505_56.peg.
- Acetaminophen Glucuronide + H2O => acetaminophen/ paracetamol + D-glucuronate in the cytosol. Acetaminophen Glucuronide beta-glucuronidase, encoded by 1005483.3.2504_56.peg or 1005483.3.2505_56.peg.
- Acetyl 4-Aminobenzoylglycine Glucuronide + H2O => Acetyl 4-Aminobenzoylglycine + D-glucuronate in the cytosol. Acetyl 4-Aminobenzoylglycine Glucuronide beta-glucuronidase, encoded by 1005483.3.2504_56.peg or 1005483.3.2505_56.peg.
- O2 [periplasm] + R788 (Fostamatinib) [periplasm] => CO2 [periplasm] + H+ [cytosol] + phosphate [cytosol] + R406 [periplasm]. Glycerone Phosphate Phosphohydrolase (Fostamatinib), periplasmatic, no gene assigned.
- 4-Hydroxyalprazolam Glucuronide + H2O => 4-Hydroxyalprazolam + D-glucuronate in the cytosol. 4-Hydroxyalprazolam Glucuronide beta-glucuronidase, encoded by 1005483.3.2504_56.peg or 1005483.3.2505_56.peg.
- Alpha-Hydroxyalprazolam Glucuronide + H2O => Alpha-Hydroxyalprazolam + D-glucuronate in the cytosol. Alpha-Hydroxyalprazolam Glucuronide beta-glucuronidase, encoded by 1005483.3.2504_56.peg or 1005483.3.2505_56.peg.
- Desmethylalfentanil Glucuronide (AM14 Glucuronide) + H2O => Desmethylalfentanil (AM14) + D-glucuronate + H+ in the cytosol. Desmethylalfentanil Glucuronide (AM14 Glucuronide) beta-glucuronidase, encoded by 1005483.3.2504_56.peg or 1005483.3.2505_56.peg.
- AM1c-glucuronide (cyclosporine) + H2O => AM1c (cyclosporine) + D-glucuronate in the cytosol. AM1c-glucuronide (cyclosporine) beta-glucuronidase, encoded by 1005483.3.2504_56.peg or 1005483.3.2505_56.peg.
- N-(4-Hydroxyphenyl)Propanamide Glucuronide (AM5 Glucuronide) + H2O => N-(4-Hydroxyphenyl)Propanamide (AM5) + D-glucuronate + H+ in the cytosol. N-(4-Hydroxyphenyl)Propanamide Glucuronide (AM5 Glucuronide) beta-glucuronidase, encoded by 1005483.3.2504_56.peg or 1005483.3.2505_56.peg.
- Desmethylnoralfentanil Glucuronide (AM6 Glucuronide) + H2O => Desmethylnoralfentanil (AM6) + D-glucuronate + H+ in the cytosol. Desmethylnoralfentanil Glucuronide (AM6 Glucuronide) beta-glucuronidase, encoded by 1005483.3.2504_56.peg or 1005483.3.2505_56.peg.
- Carboxylamiodarone Glucuronide (M19) + H2O => Carboxylamiodarone (M12) + D-glucuronate + H+ in the cytosol. Carboxylamiodarone Glucuronide (M19) beta-glucuronidase, encoded by 1005483.3.2504_56.peg or 1005483.3.2505_56.peg.
- Amiodarone Glucuronide (M16) + H2O => Amiodarone + D-glucuronate + H+ in the cytosol. Amiodarone Glucuronide (M16) beta-glucuronidase, encoded by 1005483.3.2504_56.peg or 1005483.3.2505_56.peg.
- Amantadine M6 Glucuronide + H2O => Oxidation Product Of M3 M6 + D-glucuronate in the cytosol. Amantadine M6 Glucuronide beta-glucuronidase, encoded by 1005483.3.2504_56.peg or 1005483.3.2505_56.peg.
- 4-Aminobenzoylglycine Glucuronide + H2O => 4-Aminobenzoylglycine + D-glucuronate in the cytosol. 4-Aminobenzoylglycine Glucuronide beta-glucuronidase, encoded by 1005483.3.2504_56.peg or 1005483.3.2505_56.peg.
- atorvastatin-acyl-glucuronide / G2 => atorvastatin-lactone + D-glucuronate in the cytosol. atorvastatin-acyl-glucuronide / G2 beta-glucuronidase, encoded by 1005483.3.2504_56.peg or 1005483.3.2505_56.peg.
- atorvastatin-ether-glucuronide -G1 + 2 H2O => atorvastatin-acid + 2 D-glucuronate in the cytosol. atorvastatin-ether-glucuronide -G1 beta-glucuronidase, encoded by 1005483.3.2504_56.peg or 1005483.3.2505_56.peg.
- atorvastatin-lactone-ether-glucuronide / G3 + H2O => atorvastatin-lactone + D-glucuronate in the cytosol. atorvastatin-lactone-ether-glucuronide / G3 beta-glucuronidase, encoded by 1005483.3.2504_56.peg or 1005483.3.2505_56.peg.
- Bis-(P-Hydroxy-Phenyl)-Pyridyl-2-Methane Glucuronide + H2O => (Bis-(P-Hydroxyphenyl)-Pyridyl-2-Methane + D-glucuronate + H+ in the cytosol. Bis-(P-Hydroxy-Phenyl)-Pyridyl-2-Methane Glucuronide beta-glucuronidase, encoded by 1005483.3.2504_56.peg or 1005483.3.2505_56.peg.
- BILR M10 + H2O => BILR 355 + D-glucuronate + H+ in the cytosol. BILR M10 beta-glucuronidase, encoded by 1005483.3.2504_56.peg or 1005483.3.2505_56.peg.
- BILR M12 + H2O => BILR M7 + D-glucuronate + H+ in the cytosol. BILR M12 beta-glucuronidase, encoded by 1005483.3.2504_56.peg or 1005483.3.2505_56.peg.
- BILR M15 + H2O => BILR M14 + D-glucuronate + H+ in the cytosol. BILR M15 beta-glucuronidase, encoded by 1005483.3.2504_56.peg or 1005483.3.2505_56.peg.
- BILR M16 + H2O => BILR 355 + D-glucuronate + H+ in the cytosol. BILR M16 beta-glucuronidase, encoded by 1005483.3.2504_56.peg or 1005483.3.2505_56.peg.
- Bosentan Glucuronide + H2O => Bosentan + D-glucuronate + H+ in the cytosol. Bosentan Glucuronide beta-glucuronidase, encoded by 1005483.3.2504_56.peg or 1005483.3.2505_56.peg.
- Benzoic Acid Glucuronide + H2O => benzoate + D-glucuronate + H+ in the cytosol. Benzoic Acid Glucuronide beta-glucuronidase, encoded by 1005483.3.2504_56.peg or 1005483.3.2505_56.peg.
- Chloramphenicol [periplasm] + H+ [cytosol] + NADPH [cytosol] <=> H2O [cytosol] + NADP+ [cytosol] + Nitrosochloramphenicol [periplasm]. Chloramphenicol Microbiota nitroreduction, periplasmatic, no gene assigned.
- S-carboxy ibuprofen glucuronide + H2O => S-carboxy ibuprofen + D-glucuronate + H+ in the cytosol. S-carboxy ibuprofen beta-glucuronidase, encoded by 1005483.3.2504_56.peg or 1005483.3.2505_56.peg.
- Carbamazepine Glucuronide + H2O => Carbamazepine + D-glucuronate in the cytosol. Carbamazepine Glucuronide beta-glucuronidase, encoded by 1005483.3.2504_56.peg or 1005483.3.2505_56.peg.
- 4 H+ [cytosol] + 0.5 O2 [cytosol] + Ubiquinol-8 [cytosol] => H2O [cytosol] + 4 H+ [periplasm] + Ubiquinone-8 [cytosol]. Cytochrome Cbb3 oxidase (Ubiquinol), periplasmatic, no gene assigned.
- CD6168 Glucuronide + H2O => CD6168 + D-glucuronate + 2 H+ in the cytosol. CD6168 Glucuronide beta-glucuronidase, encoded by 1005483.3.2504_56.peg or 1005483.3.2505_56.peg.
- Chloramphenicol 3-Glucuronide + H2O => Chloramphenicol + D-glucuronate in the cytosol. Chloramphenicol 3-Glucuronide beta-glucuronidase, encoded by 1005483.3.2504_56.peg or 1005483.3.2505_56.peg.
- Carboxycelecoxib Glucuronide + H2O => Carboxycelecoxib + D-glucuronate + H+ in the cytosol. Carboxycelecoxib Glucuronide beta-glucuronidase, encoded by 1005483.3.2504_56.peg or 1005483.3.2505_56.peg.
- Celecoxib Glucuronide + H2O => Celecoxib + D-glucuronate in the cytosol. Celecoxib Glucuronide beta-glucuronidase, encoded by 1005483.3.2504_56.peg or 1005483.3.2505_56.peg.
- Clopidogrel Acyl-Beta-D-Glucuronide + H2O => Clopidogrel Carboxylic Acid + D-glucuronate in the cytosol. Clopidogrel Acyl-Beta-D-Glucuronide beta-glucuronidase, encoded by 1005483.3.2504_56.peg or 1005483.3.2505_56.peg.
- cerivastatin-M1-glucuronide + H2O => cerivastatin-M1 + D-glucuronate in the cytosol. cerivastatin-M1-glucuronide beta-glucuronidase, encoded by 1005483.3.2504_56.peg or 1005483.3.2505_56.peg.
- cerivastatin-M23-glucuronide + H2O => cerivastatin-M23 + D-glucuronate in the cytosol. cerivastatin-M23-glucuronide beta-glucuronidase, encoded by 1005483.3.2504_56.peg or 1005483.3.2505_56.peg.
- Clonazepam [periplasm] + 3 H+ [cytosol] + 3 NADPH [cytosol] <=> 7-Aminoclonazepam [periplasm] + 2 H2O [cytosol] + 3 NADP+ [cytosol]. Clonazepam Microbiota nitroreduction, periplasmatic, no gene assigned.
- Deaminated Amiodarone Glucuronide (M14) + H2O => Deaminated Amiodarone (M5) + D-glucuronate in the cytosol. Deaminated Amiodarone Glucuronide (M14) beta-glucuronidase, encoded by 1005483.3.2504_56.peg or 1005483.3.2505_56.peg.
- Diclofenac Acyl Glucuronide + H2O => Diclofenac + D-glucuronate + H+ in the cytosol. Diclofenac Acyl Glucuronide beta-glucuronidase, encoded by 1005483.3.2504_56.peg or 1005483.3.2505_56.peg.
- Di-N-Desethylamiodarone Glucuronide Conjugate (DDEA_Glc) + H2O => Di-N-Desethylamiodarone (DDEA) + D-glucuronate in the cytosol. Di-N-Desethylamiodarone Glucuronide Conjugate (DDEA_Glc) beta-glucuronidase, encoded by 1005483.3.2504_56.peg or 1005483.3.2505_56.peg.
- Desmethylastemozole Glucuronide + H2O => Desmethylastemizole + D-glucuronate in the cytosol. Desmethylastemozole Glucuronide beta-glucuronidase, encoded by 1005483.3.2504_56.peg or 1005483.3.2505_56.peg.
- Digoxin 16-Glucuronide + H2O => Digoxin + D-glucuronate + H+ in the cytosol. Digoxin 16-Glucuronide beta-glucuronidase, encoded by 1005483.3.2504_56.peg or 1005483.3.2505_56.peg.
- Deleobuvir Glucuronide + H2O => Deleobuvir + D-glucuronate + 2 H+ in the cytosol. Deleobuvir Glucuronide beta-glucuronidase, encoded by 1005483.3.2504_56.peg or 1005483.3.2505_56.peg.
- Donepezil Metabolite M11 + H2O => 6-O-Desmethyldonepezil + D-glucuronate in the cytosol. Donepezil Metabolite M11 beta-glucuronidase, encoded by 1005483.3.2504_56.peg or 1005483.3.2505_56.peg.
- Donepezil Metabolite M12 + H2O => 5-O-Desmethyl Donepezil + D-glucuronate in the cytosol. Donepezil Metabolite M12 beta-glucuronidase, encoded by 1005483.3.2504_56.peg or 1005483.3.2505_56.peg.
- Donepezil Metabolite M13 + H2O => Donepezil Metabolite M9 + D-glucuronate in the cytosol. Donepezil Metabolite M13 beta-glucuronidase, encoded by 1005483.3.2504_56.peg or 1005483.3.2505_56.peg.
- Donepezil Metabolite M14 + H2O => Donepezil Metabolite M9 + D-glucuronate in the cytosol. Donepezil Metabolite M14 beta-glucuronidase, encoded by 1005483.3.2504_56.peg or 1005483.3.2505_56.peg.
- Etravarine Dihydroxylated Glucuronide + H2O => Etravarine Dihydroxylated (M4, M5, M6) + D-glucuronate + H+ in the cytosol. Etravarine Dihydroxylated Glucuronide beta-glucuronidase, encoded by 1005483.3.2504_56.peg or 1005483.3.2505_56.peg.
- Dihydroxyvoriconazole Glucuronide + H2O => Dihydroxyvoriconazole + D-glucuronate + H+ in the cytosol. Dihydroxyvoriconazole Glucuronide beta-glucuronidase, encoded by 1005483.3.2504_56.peg or 1005483.3.2505_56.peg.
- Dextrorphan O-Glucuronide + H2O => Dextrorphan + D-glucuronate + H+ in the cytosol. Dextrorphan O-Glucuronide beta-glucuronidase, encoded by 1005483.3.2504_56.peg or 1005483.3.2505_56.peg.
- Efavirenz Glucuronide + H2O => Efavirenz + D-glucuronate + H+ in the cytosol. Efavirenz Glucuronide beta-glucuronidase, encoded by 1005483.3.2504_56.peg or 1005483.3.2505_56.peg.
- Eltrombopag Glucuronide (M2) + H2O => Eltrombopag + D-glucuronate + H+ in the cytosol. Eltrombopag Glucuronide (M2) beta-glucuronidase, encoded by 1005483.3.2504_56.peg or 1005483.3.2505_56.peg.
- Eltrombopag M4 (Glucuronide Conjugate) + H2O => D-glucuronate + H+ + Sb_Y (Intermediate Of M4) in the cytosol. Eltrombopag M4 (Glucuronide Conjugate) beta-glucuronidase, encoded by 1005483.3.2504_56.peg or 1005483.3.2505_56.peg.
- 17beta-estradiol 3-glucosiduronic acid + H2O => Estradiol c + D-glucuronate + H+ in the cytosol. Estradiol-17-glucuronide beta-glucuronidase, encoded by 1005483.3.2504_56.peg or 1005483.3.2505_56.peg.
- 16-Glucuronide-estriol + H2O => Estriol c + D-glucuronate + H+ in the cytosol. Estriol-16-glucuronide beta-glucuronidase, encoded by 1005483.3.2504_56.peg or 1005483.3.2505_56.peg.
- estrone 3-glucosiduronic acid + H2O => Estrone cytosol + D-glucuronate + H+ in the cytosol. Estrone-3-glucuronide beta-glucuronidase, encoded by 1005483.3.2504_56.peg or 1005483.3.2505_56.peg.
- Ezetimibe Glucuronide + H2O => Ezetimibe + D-glucuronate in the cytosol. Ezetimibe Glucuronide beta-glucuronidase, encoded by 1005483.3.2504_56.peg or 1005483.3.2505_56.peg.
- 5-Fluorocytosine + H2O + H+ => 5-Fluorouracil + Ammonium in the cytosol. Cytosine Deaminase (5-Fluorocytosine), encoded by 1005483.3.678.peg.
- 5-Fluorocytosine + H2O + H+ => 5-Fluorouracil + Ammonium in the periplasm. Cytosine Deaminase (5-Fluorocytosine), periplasmatic, no gene assigned.
- fluvstatin-glucuronide + H2O => fluvastatin + D-glucuronate in the cytosol. fluvstatin-glucuronide beta-glucuronidase, encoded by 1005483.3.2504_56.peg or 1005483.3.2505_56.peg.
- des-isopropyl-dihydro-fluvastatin-tetranor-glucuronide + H2O => des-isopropyl-dihydro-fluvastatin-tetranor + D-glucuronate in the cytosol. des-isopropyl-dihydro-fluvastatin-tetranor-glucuronide beta-glucuronidase, encoded by 1005483.3.2504_56.peg or 1005483.3.2505_56.peg.
- Galantamine Glucuronide + H2O => D-glucuronate + Galantamine in the cytosol. Galantamine Glucuronide beta-glucuronidase, encoded by 1005483.3.2504_56.peg or 1005483.3.2505_56.peg.
- Gemfibrozil 1-O-Beta-Glucuronide + H2O => D-glucuronate + Gemfibrozil + H+ in the cytosol. Gemfibrozil 1-O-Beta-Glucuronide beta-glucuronidase, encoded by 1005483.3.2504_56.peg or 1005483.3.2505_56.peg.
- M3 Glucuronide + H2O => D-glucuronate + Gemfibrozil M3 (Benzoic Acid Metabolite) + H+ in the cytosol. M3 Glucuronide beta-glucuronidase, encoded by 1005483.3.2504_56.peg or 1005483.3.2505_56.peg.